Polyketide sugar unit biosynthesis - Paenibacillus sp. IHB B 3084
KEGG pathway paih00523
Organism: Paenibacillus sp. IHB B 3084 (Prokaryotes > Bacteria > Bacilli > Paenibacillus)
Projected from a reference pathway through KEGG orthologs, so not all of it need apply to this organism.
Class: Metabolism > Metabolism of terpenoids and polyketides

dTDP-L-Rha biosynthesis, Glc-1P => dTDP-L-Rha (module M00793, complete in this genome):
(1) D-Glucose 1-phosphate => dTDP-glucose. dTTP + D-Glucose 1-phosphate <=> Diphosphate + dTDP-glucose (R02328, EC 2.7.7.24). Catalysed by glucose-1-phosphate thymidylyltransferase: ASL14_15140, ASL14_17700.
(2) dTDP-glucose => dTDP-4-oxo-6-deoxy-D-glucose. dTDP-glucose <=> dTDP-4-oxo-6-deoxy-D-glucose + H2O (R06513, EC 4.2.1.46). Catalysed by dTDP-glucose 4,6-dehydratase: ASL14_15160.
(3) dTDP-4-oxo-6-deoxy-D-glucose <=> dTDP-4-dehydro-beta-L-rhamnose (R06514, EC 5.1.3.13). Catalysed by dTDP-4-dehydrorhamnose 3,5-epimerase: ASL14_15155.
(4) dTDP-4-dehydro-beta-L-rhamnose => dTDP-L-rhamnose. dTDP-L-rhamnose + NADP+ <=> dTDP-4-dehydro-beta-L-rhamnose + NADPH + H+ (R02777, EC 1.1.1.133). Catalysed by dTDP-4-dehydrorhamnose reductase: ASL14_15165, ASL14_17755.

Further reactions:
- dTDP-3,4-dioxo-2,6-dideoxy-D-glucose => dTDP-4-oxo-2,6-dideoxy-D-glucose. dTDP-3,4-dioxo-2,6-dideoxy-D-glucose + NADPH + H+ <=> dTDP-4-oxo-2,6-dideoxy-D-glucose + NADP+ (R05526, EC 1.1.1.384). Catalysed by dTDP-3,4-didehydro-2,6-dideoxy-alpha-D-glucose 3-reductase: ASL14_17985.

Modules complete in this genome:
- dTDP-L-Rha biosynthesis, Glc-1P => dTDP-L-Rha (M00793)
